Cardiolipin Biosynthesis CL(11:0/i-18:0/23:0/23:0) (SMP0263019)

Organism: Mus musculus
Category: Metabolite Pathway / Metabolic

Description:
Cardiolipin (CL) is an important component of the inner mitochondrial membrane where it constitutes about 20% of the total lipid composition. It is essential for the optimal function of numerous enzymes that are involved in mitochondrial energy metabolism (Wikipedia). Cardiolipin biosynthesis occurs mainly in the mitochondria, but there also exists an alternative synthesis route for CDP-diacylglycerol that takes place in the endoplasmic reticulum. This second route may supplement this pathway. All membrane-localized enzymes are coloured dark green in the image. First, dihydroxyacetone phosphate (or glycerone phosphate) from glycolysis is used by the cytosolic enzyme glycerol-3-phosphate dehydrogenase [NAD(+)] to synthesize sn-glycerol 3-phosphate. Second, the mitochondrial outer membrane enzyme glycerol-3-phosphate acyltransferase esterifies an acyl-group to the sn-1 position of sn-glycerol 3-phosphate to form 1-acyl-sn-glycerol 3-phosphate (lysophosphatidic acid or LPA). Third, the enzyme 1-acyl-sn-glycerol-3-phosphate acyltransferase converts LPA into phosphatidic acid (PA or 1,2-diacyl-sn-glycerol 3-phosphate) by esterifying an acyl-group to the sn-2 position of the glycerol backbone. PA is then transferred to the inner mitochondrial membrane to continue cardiolipin synthesis. Fourth, magnesium-dependent phosphatidate cytidylyltransferase catalyzes the conversion of PA into CDP-diacylglycerol. Fifth, CDP-diacylglycerol--glycerol-3-phosphate 3-phosphatidyltransferase synthesizes phosphatidylglycerophosphate (PGP). Sixth, phosphatidylglycerophosphatase and protein-tyrosine phosphatase dephosphorylates PGP to form phosphatidylglycerol (PG). Last, cardiolipin synthase catalyzes the synthesis of cardiolipin by transferring a phosphatidyl group from a second CDP-diacylglycerol to PG. It requires a divalent metal cation cofactor.

References:
PMID 3027100, PMID 3755721, PMID 3015943, PMID 1721057, PMID 16682971, PMID 16141072